A KEGG organism pathway
Organism: Cyclobacterium marinum (Prokaryotes > Bacteria > Bacteroidota > Cyclobacterium)
The steps and any description are KEGG's general ones. This genome's genes are matched to them by orthology.

Reaction sequence 1:
Step 1: Acetyl-[acyl-carrier protein] + Malonyl-[acyl-carrier protein] => Acetoacetyl-[acp]. Acetyl-[acyl-carrier protein] + Malonyl-[acyl-carrier protein] <=> Acetoacetyl-[acp] + CO2 + Acyl-carrier protein (R04355, EC 2.3.1.179). Catalysed by 3-oxoacyl-[acyl-carrier-protein] synthase II: Cycma_0536.
Step 2: Acetoacetyl-[acp] => (3R)-3-Hydroxybutanoyl-[acyl-carrier protein]. (3R)-3-Hydroxybutanoyl-[acyl-carrier protein] + NADP+ <=> Acetoacetyl-[acp] + NADPH + H+ (R04533, EC 1.1.1.100). Catalysed by 3-oxoacyl-[acyl-carrier protein] reductase: Cycma_1227, Cycma_3204, Cycma_3228.
Step 3: (3R)-3-Hydroxybutanoyl-[acyl-carrier protein] => But-2-enoyl-[acyl-carrier protein]. (3R)-3-Hydroxybutanoyl-[acyl-carrier protein] <=> But-2-enoyl-[acyl-carrier protein] + H2O (R04428, EC 4.2.1.59). Catalysed by 3-hydroxyacyl-[acyl-carrier-protein] dehydratase: Cycma_4919; UDP-3-O-[3-hydroxymyristoyl] N-acetylglucosamine deacetylase / 3-hydroxyacyl-[acyl-carrier-protein] dehydratase: Cycma_0924.
Step 4: But-2-enoyl-[acyl-carrier protein] => Butyryl-[acp]. Butyryl-[acp] + NAD+ <=> But-2-enoyl-[acyl-carrier protein] + NADH + H+ (R04429, EC 1.3.1.9). Catalysed by enoyl-[acyl-carrier protein] reductase I: Cycma_2384. Alternatively: Butyryl-[acp] + NADP+ <=> But-2-enoyl-[acyl-carrier protein] + NADPH + H+ (R04430, EC 1.3.1.10). Catalysed by enoyl-[acyl-carrier protein] reductase I: Cycma_2384.
Step 5: Butyryl-[acp] + Malonyl-[acyl-carrier protein] => 3-Oxohexanoyl-[acp]. Butyryl-[acp] + Malonyl-[acyl-carrier protein] <=> 3-Oxohexanoyl-[acp] + CO2 + Acyl-carrier protein (R04952, EC 2.3.1.179). Catalysed by 3-oxoacyl-[acyl-carrier-protein] synthase II: Cycma_0536.
Step 6: 3-Oxohexanoyl-[acp] => (3R)-3-Hydroxyhexanoyl-[acyl-carrier protein]. (3R)-3-Hydroxyhexanoyl-[acyl-carrier protein] + NADP+ <=> 3-Oxohexanoyl-[acp] + NADPH + H+ (R04953, EC 1.1.1.100). Catalysed by 3-oxoacyl-[acyl-carrier protein] reductase: Cycma_1227, Cycma_3204, Cycma_3228.
Step 7: (3R)-3-Hydroxyhexanoyl-[acyl-carrier protein] => trans-Hex-2-enoyl-[acp]. (3R)-3-Hydroxyhexanoyl-[acyl-carrier protein] <=> trans-Hex-2-enoyl-[acp] + H2O (R04954, EC 4.2.1.59). Catalysed by 3-hydroxyacyl-[acyl-carrier-protein] dehydratase: Cycma_4919; UDP-3-O-[3-hydroxymyristoyl] N-acetylglucosamine deacetylase / 3-hydroxyacyl-[acyl-carrier-protein] dehydratase: Cycma_0924.
Step 8: trans-Hex-2-enoyl-[acp] => Hexanoyl-[acp]. Hexanoyl-[acp] + NAD+ <=> trans-Hex-2-enoyl-[acp] + NADH + H+ (R04955, EC 1.3.1.9). Catalysed by enoyl-[acyl-carrier protein] reductase I: Cycma_2384. Alternatively: Hexanoyl-[acp] + NADP+ <=> trans-Hex-2-enoyl-[acp] + NADPH + H+ (R04956, EC 1.3.1.10). Catalysed by enoyl-[acyl-carrier protein] reductase I: Cycma_2384.
Step 9: Hexanoyl-[acp] + Malonyl-[acyl-carrier protein] => 3-Oxooctanoyl-[acp]. Hexanoyl-[acp] + Malonyl-[acyl-carrier protein] <=> 3-Oxooctanoyl-[acp] + CO2 + Acyl-carrier protein (R04957, EC 2.3.1.179). Catalysed by 3-oxoacyl-[acyl-carrier-protein] synthase II: Cycma_0536.
Step 10: 3-Oxooctanoyl-[acp] => (3R)-3-Hydroxyoctanoyl-[acyl-carrier protein]. (3R)-3-Hydroxyoctanoyl-[acyl-carrier protein] + NADP+ <=> 3-Oxooctanoyl-[acp] + NADPH + H+ (R04536, EC 1.1.1.100). Catalysed by 3-oxoacyl-[acyl-carrier protein] reductase: Cycma_1227, Cycma_3204, Cycma_3228.
Step 11: (3R)-3-Hydroxyoctanoyl-[acyl-carrier protein] => trans-Oct-2-enoyl-[acp]. (3R)-3-Hydroxyoctanoyl-[acyl-carrier protein] <=> trans-Oct-2-enoyl-[acp] + H2O (R04537, EC 4.2.1.59). Catalysed by 3-hydroxyacyl-[acyl-carrier-protein] dehydratase: Cycma_4919; UDP-3-O-[3-hydroxymyristoyl] N-acetylglucosamine deacetylase / 3-hydroxyacyl-[acyl-carrier-protein] dehydratase: Cycma_0924.
Step 12: trans-Oct-2-enoyl-[acp] => Octanoyl-[acp]. Octanoyl-[acp] + NAD+ <=> trans-Oct-2-enoyl-[acp] + NADH + H+ (R04958, EC 1.3.1.9). Catalysed by enoyl-[acyl-carrier protein] reductase I: Cycma_2384. Alternatively: Octanoyl-[acp] + NADP+ <=> trans-Oct-2-enoyl-[acp] + NADPH + H+ (R04959, EC 1.3.1.10). Catalysed by enoyl-[acyl-carrier protein] reductase I: Cycma_2384.
Step 13: Octanoyl-[acp] + Malonyl-[acyl-carrier protein] => 3-Oxodecanoyl-[acp]. Octanoyl-[acp] + Malonyl-[acyl-carrier protein] <=> 3-Oxodecanoyl-[acp] + CO2 + Acyl-carrier protein (R04960, EC 2.3.1.179). Catalysed by 3-oxoacyl-[acyl-carrier-protein] synthase II: Cycma_0536.
Step 14: 3-Oxodecanoyl-[acp] => (3R)-3-Hydroxydecanoyl-[acyl-carrier protein]. (3R)-3-Hydroxydecanoyl-[acyl-carrier protein] + NADP+ <=> 3-Oxodecanoyl-[acp] + NADPH (R04534, EC 1.1.1.100). Catalysed by 3-oxoacyl-[acyl-carrier protein] reductase: Cycma_1227, Cycma_3204, Cycma_3228.
Step 15: (3R)-3-Hydroxydecanoyl-[acyl-carrier protein] => trans-Dec-2-enoyl-[acp]. (3R)-3-Hydroxydecanoyl-[acyl-carrier protein] <=> trans-Dec-2-enoyl-[acp] + H2O (R04535, EC 4.2.1.59). Catalysed by 3-hydroxyacyl-[acyl-carrier-protein] dehydratase: Cycma_4919; UDP-3-O-[3-hydroxymyristoyl] N-acetylglucosamine deacetylase / 3-hydroxyacyl-[acyl-carrier-protein] dehydratase: Cycma_0924.
Step 16: trans-Dec-2-enoyl-[acp] => Decanoyl-[acp]. Decanoyl-[acp] + NAD+ <=> trans-Dec-2-enoyl-[acp] + NADH + H+ (R04961, EC 1.3.1.9). Catalysed by enoyl-[acyl-carrier protein] reductase I: Cycma_2384. Alternatively: Decanoyl-[acp] + NADP+ <=> trans-Dec-2-enoyl-[acp] + NADPH + H+ (R04962, EC 1.3.1.10). Catalysed by enoyl-[acyl-carrier protein] reductase I: Cycma_2384.
Step 17: Decanoyl-[acp] + Malonyl-[acyl-carrier protein] => 3-Oxododecanoyl-[acp]. Decanoyl-[acp] + Malonyl-[acyl-carrier protein] <=> 3-Oxododecanoyl-[acp] + CO2 + Acyl-carrier protein (R04963, EC 2.3.1.179). Catalysed by 3-oxoacyl-[acyl-carrier-protein] synthase II: Cycma_0536.
Step 18: 3-Oxododecanoyl-[acp] => (3R)-3-Hydroxydodecanoyl-[acyl-carrier protein]. (3R)-3-Hydroxydodecanoyl-[acyl-carrier protein] + NADP+ <=> 3-Oxododecanoyl-[acp] + NADPH + H+ (R04964, EC 1.1.1.100). Catalysed by 3-oxoacyl-[acyl-carrier protein] reductase: Cycma_1227, Cycma_3204, Cycma_3228.
Step 19: (3R)-3-Hydroxydodecanoyl-[acyl-carrier protein] => trans-Dodec-2-enoyl-[acp]. (3R)-3-Hydroxydodecanoyl-[acyl-carrier protein] <=> trans-Dodec-2-enoyl-[acp] + H2O (R04965, EC 4.2.1.59). Catalysed by 3-hydroxyacyl-[acyl-carrier-protein] dehydratase: Cycma_4919; UDP-3-O-[3-hydroxymyristoyl] N-acetylglucosamine deacetylase / 3-hydroxyacyl-[acyl-carrier-protein] dehydratase: Cycma_0924.
Step 20: trans-Dodec-2-enoyl-[acp] => Dodecanoyl-[acyl-carrier protein]. Dodecanoyl-[acyl-carrier protein] + NAD+ <=> trans-Dodec-2-enoyl-[acp] + NADH + H+ (R04724, EC 1.3.1.9). Catalysed by enoyl-[acyl-carrier protein] reductase I: Cycma_2384. Alternatively: Dodecanoyl-[acyl-carrier protein] + NADP+ <=> trans-Dodec-2-enoyl-[acp] + NADPH + H+ (R04725, EC 1.3.1.10). Catalysed by enoyl-[acyl-carrier protein] reductase I: Cycma_2384.
Step 21: Dodecanoyl-[acyl-carrier protein] + Malonyl-[acyl-carrier protein] => 3-Oxotetradecanoyl-[acp]. Dodecanoyl-[acyl-carrier protein] + Malonyl-[acyl-carrier protein] <=> 3-Oxotetradecanoyl-[acp] + CO2 + Acyl-carrier protein (R04726, EC 2.3.1.179). Catalysed by 3-oxoacyl-[acyl-carrier-protein] synthase II: Cycma_0536.
Step 22: 3-Oxotetradecanoyl-[acp] => (3R)-3-Hydroxytetradecanoyl-[acyl-carrier protein]. (3R)-3-Hydroxytetradecanoyl-[acyl-carrier protein] + NADP+ <=> 3-Oxotetradecanoyl-[acp] + NADPH + H+ (R04566, EC 1.1.1.100). Catalysed by 3-oxoacyl-[acyl-carrier protein] reductase: Cycma_1227, Cycma_3204, Cycma_3228.
Step 23: (3R)-3-Hydroxytetradecanoyl-[acyl-carrier protein] => trans-Tetradec-2-enoyl-[acp]. (3R)-3-Hydroxytetradecanoyl-[acyl-carrier protein] <=> trans-Tetradec-2-enoyl-[acp] + H2O (R04568, EC 4.2.1.59). Catalysed by 3-hydroxyacyl-[acyl-carrier-protein] dehydratase: Cycma_4919; UDP-3-O-[3-hydroxymyristoyl] N-acetylglucosamine deacetylase / 3-hydroxyacyl-[acyl-carrier-protein] dehydratase: Cycma_0924.
Step 24: trans-Tetradec-2-enoyl-[acp] => Tetradecanoyl-[acp]. Tetradecanoyl-[acp] + NAD+ <=> trans-Tetradec-2-enoyl-[acp] + NADH + H+ (R04966, EC 1.3.1.9). Catalysed by enoyl-[acyl-carrier protein] reductase I: Cycma_2384. Alternatively: Tetradecanoyl-[acp] + NADP+ <=> trans-Tetradec-2-enoyl-[acp] + NADPH + H+ (R04967, EC 1.3.1.10). Catalysed by enoyl-[acyl-carrier protein] reductase I: Cycma_2384.
Step 25: Tetradecanoyl-[acp] + Malonyl-[acyl-carrier protein] => 3-Oxohexadecanoyl-[acp]. Tetradecanoyl-[acp] + Malonyl-[acyl-carrier protein] <=> 3-Oxohexadecanoyl-[acp] + CO2 + Acyl-carrier protein (R04968, EC 2.3.1.179). Catalysed by 3-oxoacyl-[acyl-carrier-protein] synthase II: Cycma_0536.
Step 26: 3-Oxohexadecanoyl-[acp] => (3R)-3-Hydroxypalmitoyl-[acyl-carrier protein]. (3R)-3-Hydroxypalmitoyl-[acyl-carrier protein] + NADP+ <=> 3-Oxohexadecanoyl-[acp] + NADPH + H+ (R04543, EC 1.1.1.100). Catalysed by 3-oxoacyl-[acyl-carrier protein] reductase: Cycma_1227, Cycma_3204, Cycma_3228.
Step 27: (3R)-3-Hydroxypalmitoyl-[acyl-carrier protein] => trans-Hexadec-2-enoyl-[acp]. (3R)-3-Hydroxypalmitoyl-[acyl-carrier protein] <=> trans-Hexadec-2-enoyl-[acp] + H2O (R04544, EC 4.2.1.59). Catalysed by 3-hydroxyacyl-[acyl-carrier-protein] dehydratase: Cycma_4919; UDP-3-O-[3-hydroxymyristoyl] N-acetylglucosamine deacetylase / 3-hydroxyacyl-[acyl-carrier-protein] dehydratase: Cycma_0924.
Step 28: trans-Hexadec-2-enoyl-[acp] => Hexadecanoyl-[acp]. Hexadecanoyl-[acp] + NAD+ <=> trans-Hexadec-2-enoyl-[acp] + NADH + H+ (R04969, EC 1.3.1.9). Catalysed by enoyl-[acyl-carrier protein] reductase I: Cycma_2384. Alternatively: Hexadecanoyl-[acp] + NADP+ <=> trans-Hexadec-2-enoyl-[acp] + NADPH + H+ (R04970, EC 1.3.1.10). Catalysed by enoyl-[acyl-carrier protein] reductase I: Cycma_2384.

Reaction sequence 2 (genes listed for only part of it):
Step 1: Acetyl-CoA => Malonyl-CoA. ATP + Acetyl-CoA + HCO3- <=> ADP + Orthophosphate + Malonyl-CoA (R00742, EC 6.4.1.2). Catalysed by acetyl-CoA carboxylase, biotin carboxylase subunit: Cycma_0992; acetyl-CoA carboxylase carboxyl transferase subunit alpha: Cycma_4646; acetyl-CoA carboxylase carboxyl transferase subunit beta: Cycma_2803; acetyl-CoA carboxylase biotin carboxyl carrier protein: Cycma_0991.
Step 2: Malonyl-CoA => Malonyl-[acyl-carrier protein]. Malonyl-CoA + Acyl-carrier protein <=> CoA + Malonyl-[acyl-carrier protein] (R01626, EC 2.3.1.39). Catalysed by [acyl-carrier-protein] S-malonyltransferase: Cycma_0908.
Step 3: From the substrate of step 1: Acetyl-CoA => Acetyl-[acyl-carrier protein]. Reaction R01624. No gene is listed for this step.
Step 4: Acetyl-[acyl-carrier protein] + Malonyl-[acyl-carrier protein] => Acetoacetyl-[acp]. Reaction R04355 (Cycma_0536), as in step 1 of reaction sequence 1.
Alternative to steps 3-4: Acetyl-CoA + Malonyl-[acyl-carrier protein] => Acetoacetyl-[acp]. Acetyl-CoA + Malonyl-[acyl-carrier protein] <=> Acetoacetyl-[acp] + CoA + CO2 (R10707, EC 2.3.1.180). Catalysed by 3-oxoacyl-[acyl-carrier-protein] synthase III: Cycma_0736, Cycma_0989, Cycma_2247, Cycma_3956.

Reaction sequence 3 (genes listed for only part of it):
Step 1: Palmitoyl-CoA => trans-Hexadec-2-enoyl-CoA. Palmitoyl-CoA + FAD <=> trans-Hexadec-2-enoyl-CoA + FADH2 (R01279, EC 1.3.3.6). Catalysed by acyl-CoA oxidase: Cycma_3937.
Step 2: trans-Hexadec-2-enoyl-CoA <=> (S)-3-Hydroxyhexadecanoyl-CoA. Reaction R04738. No gene is listed for this step.
Step 3: (S)-3-Hydroxyhexadecanoyl-CoA <=> 3-Oxopalmitoyl-CoA. (S)-3-Hydroxyhexadecanoyl-CoA + NAD+ <=> 3-Oxopalmitoyl-CoA + NADH + H+ (R04737, EC 1.1.1.35). Catalysed by 3-hydroxyacyl-CoA dehydrogenase: Cycma_1806.
Step 4: 3-Oxopalmitoyl-CoA <=> Tetradecanoyl-CoA + Acetyl-CoA. Tetradecanoyl-CoA + Acetyl-CoA <=> CoA + 3-Oxopalmitoyl-CoA (R03991, EC 2.3.1.16). Catalysed by acetyl-CoA acyltransferase: Cycma_1807.
Step 5: Tetradecanoyl-CoA => trans-Tetradec-2-enoyl-CoA. Tetradecanoyl-CoA + FAD <=> trans-Tetradec-2-enoyl-CoA + FADH2 (R03990, EC 1.3.3.6). Catalysed by acyl-CoA oxidase: Cycma_3937.
Step 6: trans-Tetradec-2-enoyl-CoA <=> (S)-3-Hydroxytetradecanoyl-CoA. Reaction R04740. No gene is listed for this step.
Step 7: (S)-3-Hydroxytetradecanoyl-CoA <=> 3-Oxotetradecanoyl-CoA. (S)-3-Hydroxytetradecanoyl-CoA + NAD+ <=> 3-Oxotetradecanoyl-CoA + NADH (R04739, EC 1.1.1.35). Catalysed by 3-hydroxyacyl-CoA dehydrogenase: Cycma_1806.
Step 8: 3-Oxotetradecanoyl-CoA <=> Lauroyl-CoA + Acetyl-CoA. Lauroyl-CoA + Acetyl-CoA <=> CoA + 3-Oxotetradecanoyl-CoA (R03858, EC 2.3.1.16). Catalysed by acetyl-CoA acyltransferase: Cycma_1807.
Step 9: Lauroyl-CoA => 2-trans-Dodecenoyl-CoA. Lauroyl-CoA + FAD <=> 2-trans-Dodecenoyl-CoA + FADH2 (R03857, EC 1.3.3.6). Catalysed by acyl-CoA oxidase: Cycma_3937.
Step 10: 2-trans-Dodecenoyl-CoA <=> (S)-3-Hydroxydodecanoyl-CoA. Reaction R04170. No gene is listed for this step.
Step 11: (S)-3-Hydroxydodecanoyl-CoA <=> 3-Oxododecanoyl-CoA. (S)-3-Hydroxydodecanoyl-CoA + NAD+ <=> 3-Oxododecanoyl-CoA + NADH + H+ (R04741, EC 1.1.1.35). Catalysed by 3-hydroxyacyl-CoA dehydrogenase: Cycma_1806.
Step 12: 3-Oxododecanoyl-CoA <=> Decanoyl-CoA + Acetyl-CoA. Decanoyl-CoA + Acetyl-CoA <=> CoA + 3-Oxododecanoyl-CoA (R04742, EC 2.3.1.16). Catalysed by acetyl-CoA acyltransferase: Cycma_1807.
Step 13: Decanoyl-CoA => trans-Dec-2-enoyl-CoA. Decanoyl-CoA + FAD <=> trans-Dec-2-enoyl-CoA + FADH2 (R04754, EC 1.3.3.6). Catalysed by acyl-CoA oxidase: Cycma_3937.
Step 14: trans-Dec-2-enoyl-CoA <=> (S)-Hydroxydecanoyl-CoA. Reaction R04744. No gene is listed for this step.
Step 15: (S)-Hydroxydecanoyl-CoA <=> 3-Oxodecanoyl-CoA. (S)-Hydroxydecanoyl-CoA + NAD+ <=> 3-Oxodecanoyl-CoA + NADH + H+ (R04743, EC 1.1.1.35). Catalysed by 3-hydroxyacyl-CoA dehydrogenase: Cycma_1806.
Step 16: 3-Oxodecanoyl-CoA <=> Octanoyl-CoA + Acetyl-CoA. Octanoyl-CoA + Acetyl-CoA <=> CoA + 3-Oxodecanoyl-CoA (R03778, EC 2.3.1.16). Catalysed by acetyl-CoA acyltransferase: Cycma_1807.
Step 17: Octanoyl-CoA => trans-Oct-2-enoyl-CoA. Octanoyl-CoA + FAD <=> trans-Oct-2-enoyl-CoA + FADH2 (R03777, EC 1.3.3.6). Catalysed by acyl-CoA oxidase: Cycma_3937.
Step 18: trans-Oct-2-enoyl-CoA <=> (S)-3-Hydroxyoctanoyl-CoA. Reaction R04746. No gene is listed for this step.
Step 19: (S)-3-Hydroxyoctanoyl-CoA <=> 3-Oxooctanoyl-CoA. (S)-3-Hydroxyoctanoyl-CoA + NAD+ <=> 3-Oxooctanoyl-CoA + NADH + H+ (R04745, EC 1.1.1.35). Catalysed by 3-hydroxyacyl-CoA dehydrogenase: Cycma_1806.
Step 20: 3-Oxooctanoyl-CoA <=> Hexanoyl-CoA + Acetyl-CoA. Hexanoyl-CoA + Acetyl-CoA <=> CoA + 3-Oxooctanoyl-CoA (R04747, EC 2.3.1.16). Catalysed by acetyl-CoA acyltransferase: Cycma_1807.
Step 21: Hexanoyl-CoA => trans-Hex-2-enoyl-CoA. Hexanoyl-CoA + FAD <=> trans-Hex-2-enoyl-CoA + FADH2 (R04751, EC 1.3.3.6). Catalysed by acyl-CoA oxidase: Cycma_3937.
Step 22: trans-Hex-2-enoyl-CoA <=> (S)-Hydroxyhexanoyl-CoA. Reaction R04749. No gene is listed for this step.
Step 23: (S)-Hydroxyhexanoyl-CoA <=> 3-Oxohexanoyl-CoA. (S)-Hydroxyhexanoyl-CoA + NAD+ <=> 3-Oxohexanoyl-CoA + NADH + H+ (R04748, EC 1.1.1.35). Catalysed by 3-hydroxyacyl-CoA dehydrogenase: Cycma_1806.
Step 24: 3-Oxohexanoyl-CoA <=> Butanoyl-CoA + Acetyl-CoA. Acetyl-CoA + Butanoyl-CoA <=> CoA + 3-Oxohexanoyl-CoA (R01177, EC 2.3.1.16, 2.3.1.9). Catalysed by acetyl-CoA C-acetyltransferase: Cycma_2693; acetyl-CoA acyltransferase: Cycma_1807.
Step 25: Butanoyl-CoA <=> Crotonoyl-CoA. Butanoyl-CoA + FAD <=> FADH2 + Crotonoyl-CoA (R01175, EC 1.3.3.6). Catalysed by acyl-CoA oxidase: Cycma_3937.
Step 26: Crotonoyl-CoA <=> (S)-3-Hydroxybutanoyl-CoA. Reaction R03026. No gene is listed for this step.
Step 27: (S)-3-Hydroxybutanoyl-CoA <=> Acetoacetyl-CoA. (S)-3-Hydroxybutanoyl-CoA + NAD+ <=> Acetoacetyl-CoA + NADH + H+ (R01975, EC 1.1.1.35). Catalysed by 3-hydroxyacyl-CoA dehydrogenase: Cycma_1806.
Step 28: Acetoacetyl-CoA <=> Acetyl-CoA. 2 Acetyl-CoA <=> CoA + Acetoacetyl-CoA (R00238, EC 2.3.1.16, 2.3.1.9). Catalysed by acetyl-CoA C-acetyltransferase: Cycma_2693; acetyl-CoA acyltransferase: Cycma_1807.

Further reactions:
(6Z,9Z,12Z,15Z,18Z,21Z)-Tetracosahexaenoyl-CoA => (2E,6Z,9Z,12Z,15Z,18Z,21Z)-Tetracosaheptaenoyl-CoA. (6Z,9Z,12Z,15Z,18Z,21Z)-Tetracosahexaenoyl-CoA + Oxygen <=> (2E,6Z,9Z,12Z,15Z,18Z,21Z)-Tetracosaheptaenoyl-CoA + Hydrogen peroxide (R07934, EC 1.3.3.6). Catalysed by acyl-CoA oxidase: Cycma_3937.
(6Z,9Z,12Z,15Z,18Z)-Tetracosapentaenoyl-CoA => (2E,6Z,9Z,12Z,15Z,18Z)-Tetracosahexaenoyl-CoA. (6Z,9Z,12Z,15Z,18Z)-Tetracosapentaenoyl-CoA + Oxygen <=> (2E,6Z,9Z,12Z,15Z,18Z)-Tetracosahexaenoyl-CoA + Hydrogen peroxide (R07950, EC 1.3.3.6). Catalysed by acyl-CoA oxidase: Cycma_3937.
Hexadecanoic acid => Palmitoyl-CoA. ATP + Hexadecanoic acid + CoA <=> AMP + Palmitoyl-CoA + Diphosphate (R01280, EC 6.2.1.3). Catalysed by long-chain-fatty-acid---CoA ligase: Cycma_3564.
Hexadecanoyl-[acp] => 3-Oxostearoyl-[acp]. Hexadecanoyl-[acp] + Malonyl-[acyl-carrier protein] <=> 3-Oxostearoyl-[acp] + Acyl-carrier protein + CO2 (R07762, EC 2.3.1.179). Catalysed by 3-oxoacyl-[acyl-carrier-protein] synthase II: Cycma_0536.
3-Oxostearoyl-[acp] => (3R)-3-Hydroxyoctadecanoyl-[acyl-carrier protein]. 3-Oxostearoyl-[acp] + NADPH + H+ <=> (3R)-3-Hydroxyoctadecanoyl-[acyl-carrier protein] + NADP+ (R07763, EC 1.1.1.100). Catalysed by 3-oxoacyl-[acyl-carrier protein] reductase: Cycma_1227, Cycma_3204, Cycma_3228.
(3R)-3-Hydroxyoctadecanoyl-[acyl-carrier protein] => (2E)-Octadecenoyl-[acp]. (3R)-3-Hydroxyoctadecanoyl-[acyl-carrier protein] <=> (2E)-Octadecenoyl-[acp] + H2O (R07764, EC 2.3.1.-, 4.2.1.-). Catalysed by 3-hydroxyacyl-[acyl-carrier-protein] dehydratase: Cycma_4919.
(2E)-Octadecenoyl-[acp] => Octadecanoyl-[acyl-carrier protein]. (2E)-Octadecenoyl-[acp] + NADH + H+ <=> Octadecanoyl-[acyl-carrier protein] + NAD+ (R07765, EC 1.3.1.9). Catalysed by enoyl-[acyl-carrier protein] reductase I: Cycma_2384.
Links Octadecanoyl-[acyl-carrier protein] and Oleoyl-[acyl-carrier protein]. Octadecanoyl-[acyl-carrier protein] + 2 Reduced ferredoxin + Oxygen + 2 H+ <=> Oleoyl-[acyl-carrier protein] + 2 Oxidized ferredoxin + 2 H2O (R03370, EC 1.14.19.2). Catalysed by acyl-[acyl-carrier protein] desaturase: Cycma_1160.
Links Stearoyl-CoA and Oleoyl-CoA. Stearoyl-CoA + 2 Ferrocytochrome b5 + Oxygen + 2 H+ <=> Oleoyl-CoA + 2 Ferricytochrome b5 + 2 H2O (R02222, EC 1.14.19.1). Catalysed by stearoyl-CoA desaturase (Delta-9 desaturase): Cycma_5088.

Name of this pathway: Fatty acid metabolism - Cyclobacterium marinum
KEGG pathway cmr01212
Class: Pathway map

Modules complete in this genome:
beta-Oxidation, acyl-CoA synthesis (M00086)
Fatty acid biosynthesis, initiation (M00082)
Fatty acid biosynthesis, elongation (M00083)
